Cardiolipin Biosynthesis CL(14:0/i-15:0/i-17:0/a-21:0) (SMP0277893)

Organism: Mus musculus
Category: Metabolite Pathway / Metabolic

Description:
Cardiolipin (CL) is an important component of the inner mitochondrial membrane where it constitutes about 20% of the total lipid composition. It is essential for the optimal function of numerous enzymes that are involved in mitochondrial energy metabolism (Wikipedia). Cardiolipin biosynthesis occurs mainly in the mitochondria, but there also exists an alternative synthesis route for CDP-diacylglycerol that takes place in the endoplasmic reticulum. This second route may supplement this pathway. All membrane-localized enzymes are coloured dark green in the image. First, dihydroxyacetone phosphate (or glycerone phosphate) from glycolysis is used by the cytosolic enzyme glycerol-3-phosphate dehydrogenase [NAD(+)] to synthesize sn-glycerol 3-phosphate. Second, the mitochondrial outer membrane enzyme glycerol-3-phosphate acyltransferase esterifies an acyl-group to the sn-1 position of sn-glycerol 3-phosphate to form 1-acyl-sn-glycerol 3-phosphate (lysophosphatidic acid or LPA). Third, the enzyme 1-acyl-sn-glycerol-3-phosphate acyltransferase converts LPA into phosphatidic acid (PA or 1,2-diacyl-sn-glycerol 3-phosphate) by esterifying an acyl-group to the sn-2 position of the glycerol backbone. PA is then transferred to the inner mitochondrial membrane to continue cardiolipin synthesis. Fourth, magnesium-dependent phosphatidate cytidylyltransferase catalyzes the conversion of PA into CDP-diacylglycerol. Fifth, CDP-diacylglycerol--glycerol-3-phosphate 3-phosphatidyltransferase synthesizes phosphatidylglycerophosphate (PGP). Sixth, phosphatidylglycerophosphatase and protein-tyrosine phosphatase dephosphorylates PGP to form phosphatidylglycerol (PG). Last, cardiolipin synthase catalyzes the synthesis of cardiolipin by transferring a phosphatidyl group from a second CDP-diacylglycerol to PG. It requires a divalent metal cation cofactor.

References:
PMID 3027100, PMID 3755721, PMID 3015943, PMID 1721057, PMID 16682971, PMID 16141072